Organism: Saccharomyces cerevisiae S288C
Source: YMDB

## Proteins
Probable 1-acyl-sn-glycerol-3-phosphate acyltransferase (SLC1, YDL052C, P33333); Glycerol-3-phosphate O-acyltransferase 1 (GPT1, YBL011W, P32784); Glycerol-3-phosphate O-acyltransferase 2 (GPT2, YKR067W, P36148); Lysophospholipid acyltransferase (ALE1, YOR175C, Q08548); CDP-diacylglycerol--glycerol-3-phosphate 3-phosphatidyltransferase (PGS1, YCL004W, P25578); Phosphatidate cytidylyltransferase (CDS1, YBR029C, P38221); Cardiolipin synthase (CRD1, YDL142C, Q07560); Lipase 5 (TGL5, YOR081C, Q12043); Lipase 4 (TGL4, YKR089C, P36165); Phosphatidylglycerophosphatase GEP4, mitochondrial (GEP4, YHR100C, P38812); Taz1p (N1NWI7); Cld1p (N1P9W4); Mitochondrial distribution and morphology protein 35 (MDM35, YKL053C-A, O60200); Mitochondrial distribution and morphology protein 10 (MDM10, YAL010C, P18409); Maintenance of mitochondrial morphology protein 1 (MMM1, YLL006W, P41800); Mitochondrial distribution and morphology protein 34 (MDM34, YGL219C, P53083); Phosphatidate cytidylyltransferase, mitochondrial (TAM41, YGR046W, P53230); Protein UPS1, mitochondrial (UPS1, YLR193C, Q05776); Lysophosphatidic acid:oleoyl-CoA acyltransferase 1 (LOA1, YPR139C, Q06508); Mitochondrial distribution and morphology protein 12 (MDM12, YOL009C, Q92328)

## Metabolites
Coenzyme A; Glycerol 3-phosphate; Pyrophosphate; LPA(16:0/0:0); Cytidine triphosphate; Palmityl-CoA; Dihydroxyacetone phosphate; Cytidine monophosphate; NADPH; NADP; hexadec-2-enoyl-CoA; palmitoyl-CoA; hydron; water; phosphate; PA(16:0/16:1(9Z)); CL(15:0/15:1(11Z)/18:0/20:0); 1-MLCL(0:0/16:0/16:0/16:0); 2-MLCL(16:0/16:0/16:0/0:0); CDP-DG(15:0/15:1(11Z)); CDP-DG(18:0/20:0); PA(15:0/15:1(11Z)); PGP(15:0/15:1(11Z)); PG(15:0/15:1(11Z)); Glycerone phosphate

## Reactions of these enzymes among the pathway's metabolites
1. PA(15:0/15:1(11Z)) + Hydrogen Ion + Cytidine triphosphate => Pyrophosphate + CDP-DG(15:0/15:1(11Z)); enzyme: Phosphatidate cytidylyltransferase (CDS1), Phosphatidate cytidylyltransferase, mitochondrial (TAM41)
2. CDP-DG(15:0/15:1(11Z)) + Glycerol 3-phosphate => PGP(15:0/15:1(11Z)) + Hydrogen Ion + Cytidine monophosphate; enzyme: CDP-diacylglycerol--glycerol-3-phosphate 3-phosphatidyltransferase (PGS1)
3. PGP(15:0/15:1(11Z)) + Water => Phosphate + PG(15:0/15:1(11Z)); enzyme: Phosphatidylglycerophosphatase GEP4, mitochondrial (GEP4)
4. PG(15:0/15:1(11Z)) + CDP-DG(18:0/20:0) => Cytidine monophosphate + Hydrogen Ion + CL(15:0/15:1(11Z)/18:0/20:0); enzyme: Cardiolipin synthase (CRD1)
5. CL(15:0/15:1(11Z)/18:0/20:0) => 1-MLCL(0:0/16:0/16:0/16:0); enzyme: Cld1p (N1P9W4)
6. 2-MLCL(16:0/16:0/16:0/0:0) => CL(15:0/15:1(11Z)/18:0/20:0); enzyme: Taz1p (N1NWI7)

Pathway: Cardiolipin Biosynthesis CL(15:0/15:1(11Z)/18:0/20:0) (PW011566)